One subsystem of bg11-EX_photon_e:478.046-control_7h_30Context_Model (extrevaro/e-merlin), a genome-scale metabolic model of an organism or community that the file does not name: 10 reactions and 12 genes.
The model file names no subsystems; reactions are grouped by the subsystem or pathway that their identifiers have in BiGG, VMH, KEGG or MetaCyc, so a group may be only a fragment of its pathway.

- ATP C10H12N5O13P3 + Alpha-D-Ribose 5-phosphate ⇌ H+ + 5-Phospho-alpha-D-ribose 1-diphosphate + AMP C10H12N5O7P in the cytosol. Phosphoribosylpyrophosphate synthetase (EC 2.7.6.1), encoded by SGL_RS15555.
- ATP C10H12N5O13P3 + 5-Phospho-alpha-D-ribose 1-diphosphate → Diphosphate + 1-(5-Phosphoribosyl)-ATP in the cytosol. ATP phosphoribosyltransferase (EC 2.4.2.17), encoded by SGL_RS16845 and SGL_RS17420.
- H2O + 1-(5-Phosphoribosyl)-ATP → H+ + Diphosphate + 1-(5-Phosphoribosyl)-AMP in the cytosol. Phosphoribosyl-ATP pyrophosphatase (EC 3.6.1.31), encoded by SGL_RS18375.
- H2O + 1-(5-Phosphoribosyl)-AMP → 1-(5-Phosphoribosyl)-5-[(5-phosphoribosylamino)methylideneamino]imidazole-4-carboxamide in the cytosol. Phosphoribosyl-AMP cyclohydrolase (EC 3.5.4.19), encoded by SGL_RS18375.
- 1-(5-Phosphoribosyl)-5-[(5-phosphoribosylamino)methylideneamino]imidazole-4-carboxamide → 5-[(5-phospho-1-deoxyribulos-1-ylamino)methylideneamino]-1-(5-phosphoribosyl)imidazole-4-carboxamide in the cytosol. 1-(5-phosphoribosyl)-5-[(5-phosphoribosylamino)methylideneamino)imidazole-4-carboxamide isomerase (EC 5.3.1.16), encoded by SGL_RS17225.
- L-Glutamine + 5-[(5-phospho-1-deoxyribulos-1-ylamino)methylideneamino]-1-(5-phosphoribosyl)imidazole-4-carboxamide → H+ + 5-Amino-1-(5-Phospho-D-ribosyl)imidazole-4-carboxamide + L-Glutamate + D-erythro-1-(Imidazol-4-yl)glycerol 3-phosphate in the cytosol. Imidazole-glycerol-3-phosphate synthase (EC 2.4.2.-, 4.1.3.-, 4.3.2.), encoded by SGL_RS10250 or SGL_RS15330.
- D-erythro-1-(Imidazol-4-yl)glycerol 3-phosphate → H2O + 3-(Imidazol-4-yl)-2-oxopropyl phosphate in the cytosol. Imidazoleglycerol-phosphate dehydratase (EC 4.2.1.19), encoded by SGL_RS15395.
- L-Glutamate + 3-(Imidazol-4-yl)-2-oxopropyl phosphate → 2-Oxoglutarate + L-Histidinol phosphate in the cytosol. Histidinol-phosphate transaminase (EC 2.6.1.9), encoded by SGL_RS08515.
- H2O + L-Histidinol phosphate → Phosphate + L-Histidinol in the cytosol. Histidinol-phosphatase (EC 3.1.3.15), encoded by SGL_RS15280.
- H2O + 2 Nicotinamide adenine dinucleotide + L-Histidinol → 3 H+ + 2 Nicotinamide adenine dinucleotide - reduced + L-Histidine in the cytosol. Histidinol dehydrogenase (EC 1.1.1.23), encoded by SGL_RS03870 or SGL_RS04465.

Genes: SGL_RS16845, SGL_RS17420, SGL_RS15280, SGL_RS03870, SGL_RS04465, SGL_RS08515, SGL_RS15395, SGL_RS10250, SGL_RS15330, SGL_RS18375, SGL_RS17225, SGL_RS15555

Subsystem: Histidine metabolism